AGORA2 Escherichia coli EC1865: Aminobenzoate degradation
Organism: Escherichia coli EC1865
6 reactions and 7 genes.

- 4-hydroxybenzoate + proton <-> Carbon dioxide + Phenol in the cytosol. 4 hydroxybenzoate carboxy lyase phenol forming, encoded by BD95_RS28790.
- 4-nitrophenyl phosphate(2-) + Water -> proton + hydrogenphosphate + 4-Hydroxynitrobenzene, p-Nitrophenol in the cytosol. 4-Nitrophenyl phosphate phosphohydrolase (EC 3.1.3.1, 3.1.3.2, 3.1.3.41), encoded by (WP_001342331.1 or BD95_RS04065) or WP_000985541.1.
- anthranilate + ATP <-> N-Adenylylanthranilate + Diphosphate in the cytosol. ATP:anthranilate N-adenylyltransferase, encoded by BD95_RS02745.
- 4-Aminobenzoate + 2 proton + Nicotinamide adenine dinucleotide phosphate - reduced + O2 -> 4-Aminophenol + Carbon dioxide + Water + Nicotinamide adenine dinucleotide phosphate in the cytosol. 4-aminobenzoate,NADPH:oxygen oxidoreductase (1-hydroxylating, decarboxylating), encoded by BD95_RS29660.
- 4-Aminobenzoate + 2 proton + Nicotinamide adenine dinucleotide - reduced + O2 -> 4-Aminophenol + Carbon dioxide + Water + Nicotinamide adenine dinucleotide in the cytosol. 4-aminobenzoate,NADH:oxygen oxidoreductase (1-hydroxylating, decarboxylating), encoded by BD95_RS29660.
- Benzamide + Water -> benzoate + Ammonium in the cytosol. Acylamide aminohydrolase (EC 3.5.1.4), encoded by BD95_RS03115.